One subsystem of TBepi3475 (joshamilton/Hamilton_acI_2017), a genome-scale metabolic model of an organism or community that the file does not name: 9 reactions and 6 genes.
The model file names no subsystems; reactions are grouped by the subsystem or pathway that their identifiers have in BiGG, VMH, KEGG or MetaCyc, so a group may be only a fragment of its pathway.

1. ATP: 4-(Cytidine 5'-diphospho)-2-C-methyl-D-erythritol, EC 2.7.1.148
   4--cytidine5-diphospho-2-C-methyl-D-erythritol <-> 2-phospho-4--cytidine5-diphospho-2-C-methyl-D-erythritol  (cytosol)
   Genes: TBepi3475_CDS_1615

2. isopentenyl-diphosphate:NAD(P)+ oxidoreductase, EC 1.17.1.2
   1-Hydroxy-2-methyl-2-butenyl 4-diphosphate -> Isopentenyldiphosphate  (cytosol)
   Genes: TBepi3475_CDS_994 or TBepi3475_CDS_993

3. trans,trans-Farnesyl-diphosphate:isopentenyl-diphosphate, EC 2.5.1.29
   Isopentenyldiphosphate + Farnesyldiphosphate -> Geranylgeranyl diphosphate  (cytosol)
   Genes: TBepi3475_CDS_1734 or TBepi3475_CDS_1817

4. Geranyl-diphosphate:isopentenyl-diphosphate geranyltrans-transferase, EC 2.5.1.10
   Isopentenyldiphosphate + Geranyldiphosphate -> Farnesyldiphosphate  (cytosol)
   Genes: TBepi3475_CDS_1734 or unknown genes and TBepi3475_CDS_1817 and unknown gene)

5. Dimethylallyl-diphosphate:isopentenyl-diphosphate, EC 2.5.1.1
   Isopentenyldiphosphate + DMAPP -> Geranyldiphosphate  (cytosol)
   Genes: unknown genes and TBepi3475_CDS_1817 and unknown gene

6. dimethyallyl diphosphate:NADP+ oxidoreductase, EC 1.17.1.2
   1-Hydroxy-2-methyl-2-butenyl 4-diphosphate -> DMAPP  (cytosol)
   Genes: TBepi3475_CDS_994 or TBepi3475_CDS_993

7. 1-Deoxy-D-xylulose-5-phosphate isomeroreductase, EC 1.1.1.267
   2-C-methyl-D-erythritol4-phosphate <-> 1-deoxy-D-xylulose5-phosphate  (cytosol)
   Genes: TBepi3475_CDS_1289

8. 1-hydroxy-2-methyl-2-(E)-butenyl 4-diphosphate reductase (ipdp), EC 1.17.1.2
   1-Hydroxy-2-methyl-2-butenyl 4-diphosphate -> Isopentenyldiphosphate  (cytosol)
   Genes: TBepi3475_CDS_994 or TBepi3475_CDS_993

9. 1-hydroxy-2-methyl-2-(E)-butenyl 4-diphosphate reductase (dmpp), EC 1.17.1.2
   1-Hydroxy-2-methyl-2-butenyl 4-diphosphate -> DMAPP  (cytosol)
   Genes: TBepi3475_CDS_994 or TBepi3475_CDS_993

Genes: TBepi3475_CDS_1734, TBepi3475_CDS_1817, TBepi3475_CDS_1615, TBepi3475_CDS_994, TBepi3475_CDS_993, TBepi3475_CDS_1289

Subsystem: Terpenoid backbone biosynthesis